Tryptophan metabolism in Stenotrophomonas maltophilia D457
Subsystem of AGORA 1.03 Stenotrophomonas maltophilia D457, a genome-scale metabolic model of Stenotrophomonas maltophilia D457. It holds 18 reactions and 17 genes.

1. 5-Hydroxy-L-Tryptophan Decarboxy-Lyase (5HLTDL), EC 4.1.1.28
   5-hydroxy-L-tryptophan + H+ → CO2 + serotonin(1+)  (cytosol)
   Genes: g.25005.CDS.273

2. 5-Hydroxykynurenamine Decarboxy-Lyase (5HXKYNDCL), EC 4.1.1.28
   5-hydroxykynurenine + H+ → 5-Hydroxykynurenamine + CO2  (cytosol)
   Genes: g.25005.CDS.273

3. Acetyl Coenzyme A C-Acetyltransferase (ACACT1r), EC 2.3.1.9
   2 Acetyl-CoA ⇌ Acetoacetyl-CoA + CoA  (cytosol)
   Genes: (g.25005.CDS.1785 or g.25005.CDS.452 or g.25005.CDS.3216) or (g.25005.CDS.1785 or g.25005.CDS.452 or g.25005.CDS.3216)

4. anthranilate synthase (ANS), EC 4.1.3.27
   chorismate + L-glutamine → anthranilate + L-glutamate(1-) + H+ + pyruvate  (cytosol)
   Genes: 1163399.5.peg.4002 or 1163399.5.peg.4004

5. anthranilate phosphoribosyltransferase (ANPRT), EC 2.4.2.18
   anthranilate + 5-Phospho-alpha-D-ribose 1-diphosphate → Diphosphate + N-(5-Phospho-D-ribosyl)anthranilate  (cytosol)
   Genes: 1163399.5.peg.4001

6. phosphoribosylanthranilate isomerase (PRAI), EC 5.3.1.24
   N-(5-Phospho-D-ribosyl)anthranilate ⇌ 1-(2-Carboxyphenylamino)-1-deoxy-D-ribulose 5-phosphate  (cytosol)
   Genes: 1163399.5.peg.3040

7. indole-3-glycerol-phosphate synthase (IGPS), EC 4.1.1.48
   1-(2-Carboxyphenylamino)-1-deoxy-D-ribulose 5-phosphate + H+ → C-(3-Indolyl)-glycerol 3-phosphate + CO2 + H2O  (cytosol)
   Genes: 1163399.5.peg.4000

8. tryptophan synthase (indoleglycerol phosphate) (TRPS1), EC 4.2.1.20
   C-(3-Indolyl)-glycerol 3-phosphate + L-serine → Glyceraldehyde 3-phosphate + H2O + L-tryptophan  (cytosol)
   Genes: 1163399.5.peg.3031 or 1163399.5.peg.3033

9. L-Tryptophan Decarboxy-Lyase (LTDCL), EC 4.1.1.28
   H+ + L-tryptophan → CO2 + tryptaminium  (cytosol)
   Genes: g.25005.CDS.273

10. L-Tryptophan:Oxygen 2, 3-Oxidoreductase (Decyclizing) (TRPO2), EC 1.13.11.11, 1.13.11.52
   O2 + L-tryptophan → N-formyl-L-kynurenine  (cytosol)
   Genes: g.25005.CDS.4322 or g.25005.CDS.4322

11. tryptophan transaminase (TRPTA), EC 2.6.1.27
   2-Oxoglutarate + L-tryptophan ⇌ L-glutamate(1-) + Indolepyruvate  (cytosol)
   Genes: 1163399.5.peg.1979

12. tryptophan synthase (indoleglycerol phosphate) (TRPS3), EC 4.1.2.8, 4.2.1.20
   C-(3-Indolyl)-glycerol 3-phosphate → Glyceraldehyde 3-phosphate + Indole  (cytosol)
   Genes: 1163399.5.peg.3031 or 1163399.5.peg.3033

13. tryptophan synthase (indole) (TRPS2), EC 4.2.1.122, 4.2.1.20
   Indole + L-serine → H2O + L-tryptophan  (cytosol)
   Genes: 1163399.5.peg.3031 or 1163399.5.peg.3033

14. anthranilate synthase 2 (ANS2), EC 4.1.3.27
   chorismate + Ammonium → anthranilate + H2O + H+ + pyruvate  (cytosol)
   Genes: 1163399.5.peg.4002 or 1163399.5.peg.4004

15. Kynurenine 3-Monooxygenase (KYN3OX), EC 1.14.13.9
   L-kynurenine + H+ + NADPH + O2 → H2O + 3-hydroxy-L-kynurenine + NADP+  (cytosol)
   Genes: g.25005.CDS.2943 or g.25005.CDS.1890

16. 3-Hydroxy-L-Kynurenine Hydrolase (HKYNH), EC 3.7.1.3
   H2O + 3-hydroxy-L-kynurenine → 3-hydroxyanthranilate + L-alanine  (cytosol)
   Genes: g.25005.CDS.2478

17. 3-Hydroxyanthranilate 3, 4-Dioxygenase (3HAO), EC 1.13.11.6
   3-hydroxyanthranilate + O2 → cis,cis-2-amino-3-(3-oxoprop-1-enyl)but-2-enedioate + H+  (cytosol)
   Genes: g.25005.CDS.2297 or g.25005.CDS.2297

18. Quinolinate Synthase (Eukaryotic) (QUILSYN)
   cis,cis-2-amino-3-(3-oxoprop-1-enyl)but-2-enedioate → H2O + H+ + quinolinate(2-)  (cytosol)
   Genes: g.25005.CDS.2297

Genes: g.25005.CDS.2297, g.25005.CDS.273, g.25005.CDS.1785, g.25005.CDS.452, g.25005.CDS.3216, 1163399.5.peg.4001, 1163399.5.peg.4002, 1163399.5.peg.4004, g.25005.CDS.2478, 1163399.5.peg.4000, g.25005.CDS.2943, g.25005.CDS.1890, 1163399.5.peg.3040, g.25005.CDS.4322, 1163399.5.peg.3031, 1163399.5.peg.3033, 1163399.5.peg.1979